Tyrosine metabolism in Bacteroides pyogenes DSM 20611 = JCM 6294
Subsystem of Bacteroides pyogenes DSM20611 (epalanques/MSBHH), a genome-scale metabolic model of Bacteroides pyogenes DSM 20611 = JCM 6294. It holds 3 reactions and 6 genes.

- NAD+ + Prephenate → CO2 + NADH + 3-(4-hydroxyphenyl)pyruvate in the cytosol. prephenate dehydrogenase (EC 1.3.1.12), encoded by g.207059.CDS.1875.
- 2-Oxoglutarate + L-tyrosine ⇌ L-glutamate(1-) + 3-(4-hydroxyphenyl)pyruvate in the cytosol. tyrosine transaminase (EC 2.6.1.5), encoded by g.207059.CDS.476 or g.207059.CDS.1701 or g.207059.CDS.960 or g.207059.CDS.1576 or g.207059.CDS.960 or (unknown gene and g.207059.CDS.323).
- NADP+ + Prephenate → NADPH + CO2 + 3-(4-hydroxyphenyl)pyruvate in the cytosol. PrephenateNADP+ oxidoreductase(decarboxylating) (EC 1.3.1.13), encoded by g.207059.CDS.1875.

Genes: g.207059.CDS.1875, g.207059.CDS.476, g.207059.CDS.1701, g.207059.CDS.960, g.207059.CDS.1576, g.207059.CDS.323